One subsystem of AGORA2 Helicobacter pylori Hp M3, a genome-scale metabolic model of Helicobacter pylori Hp M3, version 2.01: 4 reactions and 2 genes.
Reactions are grouped by the subsystem they have in other AGORA2 strains.

- Chloramphenicol + H+ + NADPH ⇌ H2O + NADP+ + Nitrosochloramphenicol in the cytoplasm. Chloramphenicol Microbiota nitroreduction, encoded by 992119.3.834.peg or 992119.3.835.peg.
- 4 H+ [cytoplasm] + 0.5 O2 [cytoplasm] + Ubiquinol-8 [cytoplasm] → H2O [cytoplasm] + 4 H+ [periplasm] + Ubiquinone-8 [cytoplasm]. Cytochrome Cbb3 oxidase (Ubiquinol), periplasmatic, no gene assigned.
- Clonazepam + 3 H+ + 3 NADPH ⇌ 7-Aminoclonazepam + 2 H2O + 3 NADP+ in the cytoplasm. Clonazepam Microbiota nitroreduction, encoded by 992119.3.834.peg or 992119.3.835.peg.
- 3 H+ + 3 NADPH + Nitrazepam, Benzalin, Neozepam ⇌ 7-Amino Nitrozepam + 2 H2O + 3 NADP+ in the cytoplasm. Nitrazepam Microbiota nitroreduction, encoded by 992119.3.834.peg or 992119.3.835.peg.

Subsystem: Drug metabolism